melibiose degradation in an organism or community that the file does not name
Subsystem of filtered-Reactions.tbl (DriesClose/Validation-PaRMMoSaHN), a genome-scale metabolic model of an organism or community that the file does not name. It holds 30 reactions and 2 genes.

- H2O + Galactosylglycerol → Glycerol + Galactose in the cytosol. Galactosylglycerol galactohydrolase (EC 3.2.1.22), encoded by KMAKEL_13130 or KMAKEL_13160.
- H2O + Galactinol → Galactose + L-Inositol in the cytosol. 3-O-alpha-D-Galactosyl-1D-myo-inositol galactohydrolase (EC 3.2.1.22), encoded by KMAKEL_13130 or KMAKEL_13160.
- H2O + Epimelibiose → Galactose + D-Mannose in the cytosol. Epimelibiose galactohydrolase (EC 3.2.1.22), encoded by KMAKEL_13130 or KMAKEL_13160.
- H2O + Melibiitol → Galactose + Sorbitol in the cytosol. Melibiitol galactohydrolase (EC 3.2.1.22), encoded by KMAKEL_13130 or KMAKEL_13160.
- H2O + Stachyose → Galactose + Melitose in the cytosol. a-galactosidase (stachyose) (EC 3.2.1.22), encoded by KMAKEL_13130 or KMAKEL_13160.
- H2O + Melitose → Sucrose + Galactose in the cytosol. Raffinose galactohydrolase (EC 3.2.1.22), encoded by KMAKEL_13130 or KMAKEL_13160.
- H2O + Melitose → Sucrose + beta D-Galactose in the cytosol. Raffinose galactohydrolase (EC 3.2.1.22), encoded by KMAKEL_13130 or KMAKEL_13160.
- H2O + Melitose → Sucrose + alpha-D-Galactose in the cytosol. Raffinose galactohydrolase (EC 3.2.1.22), encoded by KMAKEL_13130 or KMAKEL_13160.
- H2O + Digalactosylceramide ⇌ Galactose + Cerebroside in the cytosol. alpha-galactosidase, putative / melibiase, putative / alpha-D-galactoside galactohydrolase, putative (EC 3.2.1.22), encoded by KMAKEL_13130 or KMAKEL_13160.
- H2O + DGDG ⇌ Galactose + MGDG in the cytosol. alpha-galactosidase, putative / melibiase, putative / alpha-D-galactoside galactohydrolase, putative (EC 3.2.1.22), encoded by KMAKEL_13130 or KMAKEL_13160.
- H2O + Manninotriose → Galactose + Melibiose in the cytosol. rxn03838 (EC 3.2.1.22), encoded by KMAKEL_13130 or KMAKEL_13160.
- H2O + Melibiose → D-Glucose + Galactose in the cytosol. melibiose galactohydrolase (EC 3.2.1.22), encoded by KMAKEL_13130 or KMAKEL_13160.
- H2O + Melibiose → beta-D-Glucose + alpha-D-Galactose in the cytosol. alpha-D-galactosidase (EC 3.2.1.22), encoded by KMAKEL_13130 or KMAKEL_13160.
- H2O + Melibiose → ALPHA-D-GLUCOSE + alpha-D-Galactose in the cytosol. melibiose galactohydrolase (EC 3.2.1.22), encoded by KMAKEL_13130 or KMAKEL_13160.
- H2O + Digalactosylceramide → Galactose + Cerebroside in the cytosol. Digalactosylceramide galactohydrolase (EC 3.2.1.22), encoded by KMAKEL_13130 or KMAKEL_13160.
- H2O + DGDG → Galactose + MGDG in the cytosol. Digalactosyl-diacylglycerol galactohydrolase (EC 3.2.1.22), encoded by KMAKEL_13130 or KMAKEL_13160.
- H2O + Galactosylglycerol → Glycerol + beta D-Galactose in the cytosol. Galactosylglycerol galactohydrolase (EC 3.2.1.22), encoded by KMAKEL_13130 or KMAKEL_13160.
- H2O + Galactosylglycerol → Glycerol + alpha-D-Galactose in the cytosol. Galactosylglycerol galactohydrolase (EC 3.2.1.22), encoded by KMAKEL_13130 or KMAKEL_13160.
- H2O + Galactinol → L-Inositol + beta D-Galactose in the cytosol. 1-alpha-D-Galactosyl-myo-inositol galactohydrolase (EC 3.2.1.22), encoded by KMAKEL_13130 or KMAKEL_13160.
- H2O + Galactinol → L-Inositol + alpha-D-Galactose in the cytosol. 1-alpha-D-Galactosyl-myo-inositol galactohydrolase (EC 3.2.1.22), encoded by KMAKEL_13130 or KMAKEL_13160.
- H2O + Epimelibiose → alpha-D-Galactose + ALPHA-D-MANNOSE in the cytosol. Epimelibiose galactohydrolase (EC 3.2.1.22), encoded by KMAKEL_13130 or KMAKEL_13160.
- H2O + Melibiitol → Sorbitol + beta D-Galactose in the cytosol. Melibiitol galactohydrolase (EC 3.2.1.22), encoded by KMAKEL_13130 or KMAKEL_13160.
- H2O + Melibiitol → Sorbitol + alpha-D-Galactose in the cytosol. Melibiitol galactohydrolase (EC 3.2.1.22), encoded by KMAKEL_13130 or KMAKEL_13160.
- H2O + Stachyose → Melitose + beta D-Galactose in the cytosol. R03634 (EC 3.2.1.22), encoded by KMAKEL_13130 or KMAKEL_13160.
- H2O + Stachyose → Melitose + alpha-D-Galactose in the cytosol. R03634 (EC 3.2.1.22), encoded by KMAKEL_13130 or KMAKEL_13160.
- H2O + Digalactosylceramide → beta D-Galactose + Cerebroside in the cytosol. Digalactosylceramide galactohydrolase (EC 3.2.1.22), encoded by KMAKEL_13130 or KMAKEL_13160.
- H2O + Digalactosylceramide → Cerebroside + alpha-D-Galactose in the cytosol. Digalactosylceramide galactohydrolase (EC 3.2.1.22), encoded by KMAKEL_13130 or KMAKEL_13160.
- H2O + 2,3-Di-O-acyl-1-O-(6-O-alpha-D-galactosyl-beta-D-galactosyl)-D- glycerol → beta D-Galactose + MGDG in the cytosol. Digalactosyl-diacylglycerol galactohydrolase (EC 3.2.1.22), encoded by KMAKEL_13130 or KMAKEL_13160.
- H2O + 2,3-Di-O-acyl-1-O-(6-O-alpha-D-galactosyl-beta-D-galactosyl)-D- glycerol → MGDG + alpha-D-Galactose in the cytosol. Digalactosyl-diacylglycerol galactohydrolase (EC 3.2.1.22), encoded by KMAKEL_13130 or KMAKEL_13160.
- H2O + Manninotriose → Melibiose + alpha-D-Galactose in the cytosol. R05549 (EC 3.2.1.22), encoded by KMAKEL_13130 or KMAKEL_13160.

Genes: KMAKEL_13130, KMAKEL_13160